82541.19 (emmamglass/ProbioticsAndWomensHealth): Fatty Acid Degradation
Organism: Cupriavidus gilardii
11 reactions and 71 genes.
The model file names no subsystems; reactions are grouped by the subsystem or pathway that their identifiers have in BiGG, VMH, KEGG or MetaCyc, so a group may be only a fragment of its pathway.
Gene identifiers with a prefix, such as reh:H16_B1699, appear to be sequence matches in KEGG and can belong to other species.

1. primary_alcohol:NAD+ oxidoreductase, EC 1.1.1.1, 1.1.1.71
   1-Alcohol + NAD <-> RCHO + NADH + H+  (cytosol)
   Genes: reh:H16_B1699 or ret:RHE_PF00365 or rpe:RPE_2019 or cgd:CR3_4536 or std:SPPN_10495 or cgd:CR3_3508 or ccup:BKK81_14410 or mes:Meso_1317 or bxe:Bxe_B2518 or sli:Slin_4200 or reu:Reut_C6089

2. Aldehyde:NAD+ oxidoreductase, EC 1.2.1.3, 1.2.1.5
   H2O + NAD + RCHO <-> Fatty acid + NADH + 2 H+  (cytosol)
   Genes: cgd:CR3_2485 or sld:T261_0279 or cgd:CR3_1990 or cgd:CR3_4330 or cgd:CR3_1231 or ctt:CtCNB1_3907

3. Glutaryl-CoA:(acceptor) 2,3-oxidoreductase (decarboxylating), EC 1.3.99.7
   Glutaryl-CoA + FAD + H+ <-> CO2 + Crotonyl-CoA + FADH2  (cytosol)
   Genes: cgd:CR3_0571

4. Probable Enoyl-Coa Hydratase/Isomerase, EC 4.2.1.-, 4.2.1.17, 4.2.1.55
   Crotonyl-CoA + H2O <-> (S)-3-Hydroxybutyryl-CoA  (cytosol)
   Genes: sphd:HY78_28830 or anx:ACH33_09500 or pus:CKA81_09120 or bfz:BAU07_02510 or msd:MYSTI_03118 or rpj:N234_00500 or rpj:N234_34165 or txi:TH3_10075 or cgd:CR3_3062 or apre:CNX65_21880 or cnc:CNE_2c04800 or dex:HWD60_13890 or pir:VN12_13235 or cgd:CR3_2437

5. Long-Chain-3-Hydroxyacyl-Coa Dehydrogenase, EC 1.1.1.211, 1.1.1.35
   NAD + (S)-3-Hydroxybutyryl-CoA <-> NADH + H+ + Acetoacetyl-CoA  (cytosol)
   Genes: cgd:CR3_1482 or cbw:RR42_s3042 or frf:LO80_08455 or apre:CNX65_21880 or cgd:CR3_0378 or cgd:CR3_3304 or frc:KX01_1772

6. Acetyl-Coa C-Acyltransferase, Putative / 3-Ketoacyl-Coa Thiolase, Putative, EC 2.3.1.9
   2 Acetyl-CoA <-> Acetoacetyl-CoA + CoA  (cytosol)
   Genes: reh:H16_A2148 or cgd:CR3_1570 or cgd:CR3_1566 or axo:NH44784_020931 or cgd:CR3_1480 or cgd:CR3_0079

7. (S)-3-Hydroxybutanoyl-CoA 3-epimerase, EC 5.1.2.3
   (S)-3-Hydroxybutyryl-CoA <-> (R)-3-Hydroxybutanoyl-CoA  (cytosol)
   Genes: apre:CNX65_21880

8. Butanoyl-CoA:oxygen 2-oxidoreductase, EC 1.3.3.6, 1.3.8.1, 1.3.99.-
   FAD + Butyryl-CoA <-> Crotonyl-CoA + FADH2  (cytosol)
   Genes: cgd:CR3_3108 or cuh:BJN34_24045 or reh:H16_B0722 or reh:H16_B0752 or axe:P40_21395 or sen:SACE_5025 or palg:HFP57_14405 or fnu:FN1424 or strc:AA958_29420 or gps:C427_1949 or rme:Rmet_5357 or fre:Franean1_4497 or rpt:Rpal_0885 or cgd:CR3_3066 or cgd:CR3_1771 or bcew:DM40_2800 or rpj:N234_27510 or rme:Rmet_5358 or cgd:CR3_0081 or cgd:CR3_3895 or boz:DBV39_08730 or reh:H16_B0721 or pall:UYA_13520 or cgd:CR3_0891 or cgd:CR3_1009 or cgd:CR3_4505 or hdt:HYPDE_28608

9. Lauroyl-CoA:(acceptor) 2,3-oxidoreductase, EC 1.3.3.6, 1.3.99.-, 1.3.99.13
   FADH2 + (2E)-Dodecenoyl-CoA -> Lauroyl-CoA + FAD  (cytosol)
   Genes: cgd:CR3_3108 or cuh:BJN34_24045 or reh:H16_B0722 or axe:P40_21395 or sen:SACE_5025 or strc:AA958_29420 or rme:Rmet_5357 or fre:Franean1_4497 or rpt:Rpal_0885 or cgd:CR3_3066 or cgd:CR3_1771 or bcew:DM40_2800 or rpj:N234_27510 or rme:Rmet_5358 or cgd:CR3_3895 or boz:DBV39_08730 or reh:H16_B0721 or cgd:CR3_0891 or cgd:CR3_1009 or cgd:CR3_4505 or hdt:HYPDE_28608

10. Octanoyl-CoA:oxygen 2-oxidoreductase, EC 1.3.3.6, 1.3.99.-, 1.3.99.13
   FADH2 + (2E)-Octenoyl-CoA -> Octanoyl-CoA + FAD  (cytosol)
   Genes: cgd:CR3_3108 or cuh:BJN34_24045 or reh:H16_B0722 or axe:P40_21395 or sen:SACE_5025 or strc:AA958_29420 or rme:Rmet_5357 or fre:Franean1_4497 or rpt:Rpal_0885 or cgd:CR3_3066 or cgd:CR3_1771 or bcew:DM40_2800 or rpj:N234_27510 or rme:Rmet_5358 or cgd:CR3_3895 or boz:DBV39_08730 or reh:H16_B0721 or cgd:CR3_0891 or cgd:CR3_1009 or cgd:CR3_4505 or hdt:HYPDE_28608

11. Decanoyl-CoA:(acceptor) 2,3-oxidoreductase, EC 1.3.3.6, 1.3.99.-, 1.3.99.13
   FADH2 + (2E)-Decenoyl-CoA -> Decanoyl-CoA + FAD  (cytosol)
   Genes: cgd:CR3_3108 or cuh:BJN34_24045 or reh:H16_B0722 or axe:P40_21395 or sen:SACE_5025 or strc:AA958_29420 or rme:Rmet_5357 or fre:Franean1_4497 or rpt:Rpal_0885 or cgd:CR3_3066 or cgd:CR3_1771 or bcew:DM40_2800 or rpj:N234_27510 or rme:Rmet_5358 or cgd:CR3_3895 or boz:DBV39_08730 or reh:H16_B0721 or cgd:CR3_0891 or cgd:CR3_1009 or cgd:CR3_4505 or hdt:HYPDE_28608

Genes: sphd:HY78_28830, anx:ACH33_09500, pus:CKA81_09120, bfz:BAU07_02510, msd:MYSTI_03118, rpj:N234_00500, rpj:N234_34165, txi:TH3_10075, cgd:CR3_3062, apre:CNX65_21880, cnc:CNE_2c04800, dex:HWD60_13890, pir:VN12_13235, cgd:CR3_2437, reh:H16_B1699, ret:RHE_PF00365, rpe:RPE_2019, cgd:CR3_4536, std:SPPN_10495, cgd:CR3_3508, ccup:BKK81_14410, mes:Meso_1317, bxe:Bxe_B2518, sli:Slin_4200, reu:Reut_C6089, cgd:CR3_2485, sld:T261_0279, cgd:CR3_1990, cgd:CR3_4330, cgd:CR3_1231, ctt:CtCNB1_3907, cgd:CR3_0571, reh:H16_A2148, cgd:CR3_1570, cgd:CR3_1566, axo:NH44784_020931, cgd:CR3_1480, cgd:CR3_0079, cgd:CR3_3108, cuh:BJN34_24045, reh:H16_B0722, reh:H16_B0752, axe:P40_21395, sen:SACE_5025, palg:HFP57_14405, fnu:FN1424, strc:AA958_29420, gps:C427_1949, rme:Rmet_5357, fre:Franean1_4497, rpt:Rpal_0885, cgd:CR3_3066, cgd:CR3_1771, bcew:DM40_2800, rpj:N234_27510, rme:Rmet_5358, cgd:CR3_0081, cgd:CR3_3895, boz:DBV39_08730, reh:H16_B0721, pall:UYA_13520, cgd:CR3_0891, cgd:CR3_1009, cgd:CR3_4505, hdt:HYPDE_28608, cgd:CR3_1482, cbw:RR42_s3042, frf:LO80_08455, cgd:CR3_0378, cgd:CR3_3304, frc:KX01_1772